Nicotinate and nicotinamide metabolism in an organism or community that the file does not name
Subsystem of CACIA_model_kbase (C-CoMP-STC/GEM-utilities), a genome-scale metabolic model of an organism or community that the file does not name. It holds 9 reactions and 8 genes.
The model file names no subsystems; reactions are grouped by the subsystem or pathway that their identifiers have in BiGG, VMH, KEGG or MetaCyc, so a group may be only a fragment of its pathway.

reaction | equation | compartment | EC | gene rule | PMID
rxn02155_c0: ATP:nicotinamide-nucleotide adenylyltransferase | ATP + Nicotinate ribonucleotide <-> PPi + Deamido-NAD | cytosol | 2.7.7.18, 2.7.7.1 | kb|g.220339.CDS.171 | -
rxn00138_c0: Deamino-NAD+:ammonia ligase (AMP-forming) | ATP + NH3 + Deamido-NAD <-> AMP + NAD + PPi | cytosol | 6.3.1.5, 6.3.5.1 | kb|g.220339.CDS.2616 | -
rxn00190_c0: Deamido-NAD+:L-glutamine amido-ligase (AMP-forming) | ATP + H2O + Deamido-NAD + L-Glutamine <-> AMP + NAD + PPi + L-Glutamate | cytosol | 6.3.5.1 | kb|g.220339.CDS.2616 | -
rxn01647_c0: Nicotinate D-ribonucleoside:orthophosphate ribosyltransferase | Nicotinate D-ribonucleoside + Phosphate <-> Ribose 1-phosphate + Niacin | cytosol | 2.4.2.1 | kb|g.220339.CDS.3883 | -
rxn00938_c0: Nicotinamide amidohydrolase | Nicotinamide + H2O <-> NH3 + Niacin | cytosol | 3.5.1.4, 3.5.1.19 | kb|g.220339.CDS.389 | -
rxn01265_c0: Nicotinate D-ribonucleotide:pyrophosphate phosphoribosyltransferase | Nicotinate ribonucleotide + PPi <-> H+ + Niacin + PRPP | cytosol | 2.4.2.11 | kb|g.220339.CDS.390 | -
rxn01646_c0: N-Ribosylnicotinamide:orthophosphate ribosyltransferase | Phosphate + N-Ribosylnicotinamide <-> Ribose 1-phosphate + Nicotinamide | cytosol | 2.4.2.1 | kb|g.220339.CDS.3883 | -
rxn00083_c0: NADPH:NAD+ oxidoreductase (B-specific) | NAD + NADPH <-> NADP + NADH | cytosol | 1.6.1.1, 1.6.1.2, 1.6.1.3 | kb|g.220339.CDS.4099 or kb|g.220339.CDS.4100 | -
rxn00077_c0: ATP:NAD+ 2'-phosphotransferase | ATP + NAD <-> NADP + ADP | cytosol | 2.7.1.23 | kb|g.220339.CDS.3400 | -